FATTY ACID METABOLISM in an organism or community that the file does not name (part 6 of 7)
Subsystem of reduced_model_S19 (LewisLabUCSD/iCHO3K), a genome-scale metabolic model of an organism or community that the file does not name. It holds 1299 reactions and 130 genes.

- CoA + atp c10h12n5o13p3 + arachidonic acid => diphosphate + amp c10h12n5o7p + c20:4-coa in the peroxisome. fatty-acid--CoA ligase (n-C20:4), encoded by Acsl1 or Acsl5 or Acsl6.
- CoA + atp c10h12n5o13p3 + 5,8,11,14,17-eicosapentenoic acid => diphosphate + amp c10h12n5o7p + timnodonyl coenzyme a in the peroxisome. fatty-acid--CoA ligase (n-C20:5), encoded by Acsl1 or Acsl3 or Acsl4 or Acsl6 or Acsbg1 or Acsbg2 or LOC100773414.
- atp c10h12n5o13p3 + CoA + phytanic acid => amp c10h12n5o7p + diphosphate + phytanoyl-coa(4-) in the cytosol. fatty-acid--CoA ligase (EC 6.2.1.24), encoded by Slc27a2 or Acsl1.
- CoA + atp c10h12n5o13p3 + cervonic acid, c22:6 n-3 => diphosphate + amp c10h12n5o7p + cervonyl coenzyme a in the peroxisome. fatty-acid--CoA ligase (n-C22:6), encoded by Acsl3 or Acsl1.
- CoA + atp c10h12n5o13p3 + butyrate (n-c4:0) => amp c10h12n5o7p + diphosphate + butanoyl-coa in the mitochondrion. fatty-acid--CoA ligase (butanoate), mitochondrial (EC 6.2.1.2), encoded by Acss3 or LOC100767739 or LOC100767354 or Acsm3.
- h2o + CoA + NAD+ + FAD + c13:0 fatty acyl-coa => acetyl-coa + H+ + NADH + FADH2 + c11:0 fatty acyl-coa in the mitochondrion. Beta oxidation of long chain fatty acid (odd chain), encoded by (Acadl or Acadm) and (Echs1 or Hadh) and Hadha and (Acaa2 or Hadhb).
- h2o + CoA + NAD+ + FAD + c11:0 fatty acyl-coa => acetyl-coa + H+ + NADH + FADH2 + c9:0 fatty acyl-coa in the mitochondrion. Beta oxidation of long chain fatty acid (odd chain), encoded by (Acadl or Acadm) and (Echs1 or Hadh or Hadha) and (Acaa2 or Hadhb).
- h2o + CoA + NAD+ + FAD + c9:0 fatty acyl-coa => acetyl-coa + H+ + NADH + FADH2 + c7:0 fatty acyl-coa in the mitochondrion. Beta oxidation of long chain fatty acid (odd chain), encoded by Acadm and Echs1 and Hadh and Acaa2.
- h2o + CoA + NAD+ + FAD + c7:0 fatty acyl-coa => acetyl-coa + H+ + NADH + FADH2 + c5:0 fatty acyl-coa in the mitochondrion. Beta oxidation of long chain fatty acid (odd chain), encoded by Acadm and Echs1 and Hadh and Acaa2.
- h2o + CoA + NAD+ + FAD + c5:0 fatty acyl-coa => acetyl-coa + H+ + NADH + FADH2 + propanoyl-coa in the mitochondrion. Beta oxidation of long chain fatty acid (odd chain), encoded by (Acads or Acadm or Acadsb or Acadl) and Hadha and Hadhb.
- CoA + atp c10h12n5o13p3 + hexadecanediocacid => amp c10h12n5o7p + diphosphate + hexadecanedioyl coenzyme a in the endoplasmic reticulum. Fatty Acid Activation (C16Dc), Endoplasmatic Reticulum, encoded by Acsl5.
- hexadecanedioyl coenzyme a [endoplasmic reticulum] => hexadecanedioyl coenzyme a [peroxisome]. Transport of Hexadecanedioyl Coa, encoded by Dbi.
- h2o + o2 + CoA + NAD+ + hexadecanedioyl coenzyme a => hydrogen peroxide + H+ + acetyl-coa + NADH + tetradecanedioyl coenzyme a in the peroxisome. Fatty Acid Beta Oxidation (C16Dc->C14Dc), Peroxisomal, encoded by Acox1 and Ehhadh and Hsd17b4 and LOC100754813.
- h2o + o2 + CoA + NAD+ + tetradecanedioyl coenzyme a => hydrogen peroxide + H+ + acetyl-coa + NADH + dodecanedioyl coenzyme a in the peroxisome. Fatty Acid Beta Oxidation (C14Dc->C12Dc), Peroxisomal, encoded by Acox1 and Ehhadh and Hsd17b4 and LOC100754813.
- h2o + o2 + CoA + NAD+ + dodecanedioyl coenzyme a => hydrogen peroxide + H+ + acetyl-coa + NADH + sebacoyl coenzyme a in the peroxisome. Fatty Acid Beta Oxidation (C12Dc->C10Dc), Peroxisomal, encoded by Acox1 and Ehhadh and Hsd17b4 and LOC100754813.
- h2o + o2 + CoA + NAD+ + sebacoyl coenzyme a => hydrogen peroxide + H+ + acetyl-coa + NADH + suberyl-coa; octadioyl-coa in the peroxisome. Fatty Acid Beta Oxidation (C10Dc->C8Dc), encoded by Acox1 and Ehhadh and Hsd17b4 and LOC100754813.
- h2o + o2 + CoA + NAD+ + suberyl-coa; octadioyl-coa => hydrogen peroxide + H+ + acetyl-coa + NADH + adipoyl-coa; 5-carboxypentanoyl-coa in the peroxisome. Fatty Acid Beta Oxidation (C8Dc->C6Dc), Peroxisomal, encoded by Acox1 and Ehhadh and Hsd17b4 and LOC100754813.
- h2o + o2 + CoA + NAD+ + adipoyl-coa; 5-carboxypentanoyl-coa => hydrogen peroxide + H+ + acetyl-coa + NADH + succinyl-coa in the peroxisome. Fatty Acid Beta Oxidation (C6Dc->C4Dc), Peroxisomal, encoded by Acox1 and Ehhadh and Hsd17b4 and LOC100754813.
- h2o + o2 + CoA + NAD+ + tetracosapentaenoyl coenzyme a, n-3 => hydrogen peroxide + H+ + acetyl-coa + NADH + clupanodonyl coa in the peroxisome. Beta oxidation of long chain fatty acid, encoded by Acox1 and (Hsd17b4 or Ehhadh) and (Scp2 or LOC100753943 or LOC100754813).
- clupanodonyl coa + FAD => FADH2 + 2-trans-7,10,13,16,19-all-cis-docosahexaenoyl-coa in the peroxisome. acyl-CoA dehydrogenase (n-3,C22:5), encoded by Acox1.
- h2o + 2-trans-7,10,13,16,19-all-cis-docosahexaenoyl-coa <=> 3(s)-hydroxy-docosa-7,10,13,16,19-all-cis-pentaenoyl-coa in the peroxisome. 3-hydroxyacyl-CoA dehydratase (n-3,C22:5), encoded by Hsd17b4 or Ehhadh.
- NAD+ + 3(s)-hydroxy-docosa-7,10,13,16,19-all-cis-pentaenoyl-coa => H+ + NADH + 3-oxo-docosa-7,10,13,16,19-all-cis-pentaenoyl-coa in the peroxisome. 3-hydroxyacyl-CoA dehydrogenase (n-3,C22:5), encoded by Hsd17b4 or Ehhadh.
- CoA + 3-oxo-docosa-7,10,13,16,19-all-cis-pentaenoyl-coa => acetyl-coa + timnodonyl coenzyme a in the peroxisome. acetyl-CoA C-acyltransferase (n-3,C22:5), encoded by LOC100754813 or LOC100753943.
- o2 + H+ + NADH + clupanodonyl coa => 2 h2o + NAD+ + cervonyl coenzyme a in the peroxisome. fatty acyl-CoA desaturase (n-C22:5CoA -> n-C22:6CoA), encoded by Fads2 or Fads3.
- h2o + 2 NAD+ + omega hydroxy hexadecanoate (n-c16:0) => 2 H+ + 2 NADH + hexadecanediocacid in the cytosol. Fatty Acid Omega Oxidation (W-Ohc16->C16Dc), encoded by (Adh5 and LOC100757658) or Adh7.
- h2o + formyl-coa(4-) => H+ + formate + CoA in the cytosol. formyl coa hydrolase (EC 3.1.2.10), no gene assigned.
- atp c10h12n5o13p3 + CoA + butyrate (n-c4:0) <=> amp c10h12n5o7p + diphosphate + butanoyl-coa in the cytosol. Carboxylic Acid:Coa Ligase (AMP-Forming), encoded by Acsm3 or LOC100767739 or LOC100755162.
- H+ + nadph(-4) + 2 o2 + 5,8,11,14,17-eicosapentenoic acid => h2o + nadp(-3) + pgh3 in the nucleus. Prostaglandin-Endoperoxide Synthase, encoded by Ptgs2 or Ptgs1 or Tbcb.
- CoA + dodecanoic acid + atp c10h12n5o13p3 <=> amp c10h12n5o7p + lauroyl coenzyme a + diphosphate in the endoplasmic reticulum. Long-Chain-Fatty-Acid Coenzyme A Ligase, encoded by Acsl4 or Acsbg1 or Acsl3 or Acsbg2 or Slc27a2 or Acsl1 or Acsl6 or Acsl5.
- CoA + tridecanoic acid + atp c10h12n5o13p3 <=> amp c10h12n5o7p + tridecanoyl coenzyme a + diphosphate in the endoplasmic reticulum. Long-Chain-Fatty-Acid Coenzyme A Ligase, encoded by Acsl4 or Acsbg1 or Acsl3 or Acsbg2 or Slc27a2 or Acsl1 or Acsl6 or Acsl5.
- CoA + tetradecanoic acid + atp c10h12n5o13p3 <=> amp c10h12n5o7p + myristoyl coenzyme a + diphosphate in the endoplasmic reticulum. Long-Chain-Fatty-Acid Coenzyme A Ligase, encoded by Acsl4 or Acsbg1 or Acsl3 or Acsbg2 or Slc27a2 or Acsl1 or Acsl6 or Acsl5.
- CoA + 5z-tetradecenoic acid + atp c10h12n5o13p3 <=> amp c10h12n5o7p + (5Z)-tetradecenoyl-CoA(4-) + diphosphate in the endoplasmic reticulum. Long-Chain-Fatty-Acid Coenzyme A Ligase, encoded by Acsl4 or Acsbg1 or Acsl3 or Acsbg2 or Slc27a2 or Acsl1 or Acsl6 or Acsl5.
- CoA + 9e-tetradecenoic acid (n-c14:1) + atp c10h12n5o13p3 <=> amp c10h12n5o7p + 9e-tetradecenoyl coenzyme a + diphosphate in the endoplasmic reticulum. Long-Chain-Fatty-Acid Coenzyme A Ligase, encoded by Acsl4 or Acsbg1 or Acsl3 or Acsbg2 or Slc27a2 or Acsl1 or Acsl6 or Acsl5.
- CoA + 7z-tetradecenoic acid + atp c10h12n5o13p3 <=> amp c10h12n5o7p + cis-7-tetradecenoyl-CoA + diphosphate in the endoplasmic reticulum. Long-Chain-Fatty-Acid Coenzyme A Ligase, encoded by Acsl4 or Acsbg1 or Acsl3 or Acsbg2 or Slc27a2 or Acsl1 or Acsl6 or Acsl5.
- CoA + pentadecanoic acid + atp c10h12n5o13p3 <=> amp c10h12n5o7p + pentadecanoyl coenzyme a + diphosphate in the endoplasmic reticulum. Long-Chain-Fatty-Acid Coenzyme A Ligase, encoded by Acsl4 or Acsbg1 or Acsl3 or Acsbg2 or Slc27a2 or Acsl1 or Acsl6 or Acsl5.
- CoA + 7z-hexadecenoic acid + atp c10h12n5o13p3 <=> amp c10h12n5o7p + 7z-hexadecenoyl coenzyme a + diphosphate in the endoplasmic reticulum. Long-Chain-Fatty-Acid Coenzyme A Ligase, encoded by Acsl4 or Acsbg1 or Acsl3 or Acsbg2 or Slc27a2 or Acsl1 or Acsl6 or Acsl5.
- CoA + margaric acid + atp c10h12n5o13p3 <=> amp c10h12n5o7p + heptadecanoyl coenzyme a + diphosphate in the endoplasmic reticulum. Long-Chain-Fatty-Acid Coenzyme A Ligase, encoded by Acsl4 or Acsbg1 or Acsl3 or Acsbg2 or Slc27a2 or Acsl1 or Acsl6 or Acsl5.
- CoA + 10z-heptadecenoic acid + atp c10h12n5o13p3 <=> amp c10h12n5o7p + 10z-heptadecenoyl coenzyme a + diphosphate in the endoplasmic reticulum. Long-Chain-Fatty-Acid Coenzyme A Ligase, encoded by Acsl4 or Acsbg1 or Acsl3 or Acsbg2 or Slc27a2 or Acsl1 or Acsl6 or Acsl5.
- CoA + 9z-heptadecenoic acid + atp c10h12n5o13p3 <=> amp c10h12n5o7p + 9z-heptadecenoyl coenzyme a + diphosphate in the endoplasmic reticulum. Long-Chain-Fatty-Acid Coenzyme A Ligase, encoded by Acsl4 or Acsbg1 or Acsl3 or Acsbg2 or Slc27a2 or Acsl1 or Acsl6 or Acsl5.
- CoA + atp c10h12n5o13p3 + octadecanoate (n-c18:0) <=> amp c10h12n5o7p + diphosphate + stearoyl-coa (n-c18:0coa) in the endoplasmic reticulum. Long-Chain-Fatty-Acid Coenzyme A Ligase, encoded by Acsl4 or Acsbg1 or Acsl3 or Acsbg2 or Slc27a2 or Acsl1 or Acsl6 or Acsl5.
- H+ + stearoyl-coa (n-c18:0coa) + malonyl-coa => co2 + CoA + 3-oxoicosanoyl-coa in the endoplasmic reticulum. fatty-acyl-CoA elongase (n-C20:0CoA), encoded by Elovl7 or Elovl3.
- H+ + NADPH + 3-oxoicosanoyl-coa <=> NADP+ + 3-hydroxyeicosanoyl-coa (4-) in the endoplasmic reticulum. Hydroxysteroid 17-Beta Dehydrogenase 2 (n-C20:0CoA), encoded by Hsd17b12.
- 3-hydroxyeicosanoyl-coa (4-) <=> h2o + trans-2-icosenoyl-CoA(4-) in the endoplasmic reticulum. Hydroxy-Acyl-CoA Dehydrogenase (n-C20:0CoA), encoded by Hacd3 or Hacd2 or Hacd1 or Hacd4.
- H+ + NADPH + trans-2-icosenoyl-CoA(4-) <=> NADP+ + arachidyl coenzyme a in the endoplasmic reticulum. Trans-2,3-Enoyl-CoA Reductase (n-C20:0CoA), encoded by Tecr or Tecrl.
- H+ + arachidyl coenzyme a + malonyl-coa => co2 + CoA + 3-oxodocosanoyl-coa(4-) in the endoplasmic reticulum. fatty-acyl-CoA elongase (n-C22:0CoA), encoded by Elovl1 or Elovl7 or Elovl3.
- H+ + NADPH + 3-oxodocosanoyl-coa(4-) <=> NADP+ + 3-hydroxydocosanoyl-coa (4-) in the endoplasmic reticulum. Hydroxysteroid 17-Beta Dehydrogenase 2 (n-C22:0CoA), encoded by Hsd17b12.
- 3-hydroxydocosanoyl-coa (4-) <=> h2o + (2e)-docosenoyl coenzyme a in the endoplasmic reticulum. Hydroxy-Acyl-CoA Dehydrogenase (n-C22:0CoA), encoded by Hacd2 or Hacd1.
- H+ + NADPH + (2e)-docosenoyl coenzyme a <=> NADP+ + docosanoyl coenzyme a in the endoplasmic reticulum. Trans-2,3-Enoyl-CoA Reductase (n-C22:0CoA), encoded by Tecr or Tecrl.
- H+ + docosanoyl coenzyme a + malonyl-coa => co2 + CoA + 3-oxotetracosanoyl-coa in the endoplasmic reticulum. fatty-acyl-CoA elongase (n-C24:0CoA), encoded by Elovl1 or Elovl7 or Elovl3.
- H+ + NADPH + 3-oxotetracosanoyl-coa <=> NADP+ + 3-hydroxytetracosanoyl-coa in the endoplasmic reticulum. Hydroxysteroid 17-Beta Dehydrogenase 2 (n-C24:0CoA), encoded by Hsd17b12.
- 3-hydroxytetracosanoyl-coa <=> h2o + (2e)-tetracosenoyl-coa in the endoplasmic reticulum. Hydroxy-Acyl-CoA Dehydrogenase (n-C24:0CoA), encoded by Hacd2 or Hacd1.
- H+ + NADPH + (2e)-tetracosenoyl-coa <=> NADP+ + Lignoceroyl coenzyme A in the endoplasmic reticulum. Trans-2,3-Enoyl-CoA Reductase (n-C24:0CoA), encoded by Tecr or Tecrl.
- H+ + Lignoceroyl coenzyme A + malonyl-coa => co2 + CoA + 3 oxohexacosyl coa in the endoplasmic reticulum. fatty-acyl-CoA elongase (n-C26:0CoA), encoded by Elovl1.
- H+ + NADPH + 3 oxohexacosyl coa <=> NADP+ + 3-hydroxyhexacosanoyl coa in the endoplasmic reticulum. Hydroxysteroid 17-Beta Dehydrogenase 2 (n-C26:0CoA), encoded by Hsd17b12.
- 3-hydroxyhexacosanoyl coa <=> h2o + trans-2,3-dehydrohexacosanoyl-coa in the endoplasmic reticulum. Hydroxy-Acyl-CoA Dehydrogenase (n-C26:0CoA), encoded by Hacd2 or Hacd1.
- 5 H+ + NADPH + trans-2,3-dehydrohexacosanoyl-coa <=> NADP+ + hexacosanoyl coa n c260coa c47h82n7o17p3s in the endoplasmic reticulum. Trans-2,3-Enoyl-CoA Reductase (n-C26:0CoA), encoded by Tecr or Tecrl.
- CoA + Hexacosanoic acid + atp c10h12n5o13p3 <=> amp c10h12n5o7p + hexacosanoyl coa n c260coa c47h82n7o17p3s + diphosphate in the endoplasmic reticulum. Long-Chain-Fatty-Acid Coenzyme A Ligase, encoded by Acsl4 or Acsbg1 or Acsl3 or Acsbg2 or Slc27a2 or Acsl1 or Acsl6 or Acsl5.
- CoA + lignocerate + atp c10h12n5o13p3 <=> amp c10h12n5o7p + Lignoceroyl coenzyme A + diphosphate in the endoplasmic reticulum. Long-Chain-Fatty-Acid Coenzyme A Ligase, encoded by Acsl4 or Acsbg1 or Acsl3 or Acsbg2 or Slc27a2 or Acsl1 or Acsl6 or Acsl5.
- CoA + docosanoic acid + atp c10h12n5o13p3 <=> amp c10h12n5o7p + docosanoyl coenzyme a + diphosphate in the endoplasmic reticulum. Long-Chain-Fatty-Acid Coenzyme A Ligase, encoded by Acsl4 or Acsbg1 or Acsl3 or Acsbg2 or Slc27a2 or Acsl1 or Acsl6 or Acsl5.
- CoA + arachidic acid + atp c10h12n5o13p3 <=> amp c10h12n5o7p + arachidyl coenzyme a + diphosphate in the endoplasmic reticulum. Long-Chain-Fatty-Acid Coenzyme A Ligase, encoded by Acsl4 or Acsbg1 or Acsl3 or Acsbg2 or Slc27a2 or Acsl1 or Acsl6 or Acsl5.
- H+ + NADPH + trans-octadec-2-enoyl-coa <=> NADP+ + stearoyl-coa (n-c18:0coa) in the endoplasmic reticulum. Trans-2,3-Enoyl-CoA Reductase (n-C18:0CoA), encoded by Tecr or Tecrl.
- CoA + elaidic acid + atp c10h12n5o13p3 <=> amp c10h12n5o7p + 9e-octadecenoic acid + diphosphate in the endoplasmic reticulum. Long-Chain-Fatty-Acid Coenzyme A Ligase, encoded by Acsl4 or Acsbg1 or Acsl3 or Acsbg2 or Slc27a2 or Acsl1 or Acsl6 or Acsl5.
- CoA + 13z-octadecenoic acid + atp c10h12n5o13p3 <=> amp c10h12n5o7p + 13z-octadecenoyl coenzyme a + diphosphate in the endoplasmic reticulum. Long-Chain-Fatty-Acid Coenzyme A Ligase, encoded by Acsl4 or Acsbg1 or Acsl3 or Acsbg2 or Slc27a2 or Acsl1 or Acsl6 or Acsl5.
- CoA + vaccenic acid + atp c10h12n5o13p3 <=> amp c10h12n5o7p + cis-vaccenoyl CoA + diphosphate in the endoplasmic reticulum. Long-Chain-Fatty-Acid Coenzyme A Ligase, encoded by Acsl4 or Acsbg1 or Acsl3 or Acsbg2 or Slc27a2 or Acsl1 or Acsl6 or Acsl5.
- H+ + NADPH + (2E,9Z)-octadecadienoyl-CoA(4-) <=> NADP+ + cis-vaccenoyl CoA in the endoplasmic reticulum. Trans-2,3-Enoyl-CoA Reductase (n-C18:1CoA), encoded by Tecr or Tecrl.
- CoA + linoelaidic acid (all trans c18:2) + atp c10h12n5o13p3 <=> amp c10h12n5o7p + 6Z,9Z-octadecadienoyl-CoA + diphosphate in the endoplasmic reticulum. Long-Chain-Fatty-Acid Coenzyme A Ligase, encoded by Acsl4 or Acsbg1 or Acsl3 or Acsbg2 or Slc27a2 or Acsl1 or Acsl6 or Acsl5.
- CoA + nonadecanoic acid + atp c10h12n5o13p3 <=> amp c10h12n5o7p + nonadecanoyl coenzyme a + diphosphate in the endoplasmic reticulum. Long-Chain-Fatty-Acid Coenzyme A Ligase, encoded by Acsl4 or Acsbg1 or Acsl3 or Acsbg2 or Slc27a2 or Acsl1 or Acsl6 or Acsl5.
- CoA + 11-cis-eicosenoate + atp c10h12n5o13p3 <=> amp c10h12n5o7p + 11-cis-eicosenoyl-coa + diphosphate in the endoplasmic reticulum. Long-Chain-Fatty-Acid Coenzyme A Ligase, encoded by Acsl4 or Acsbg1 or Acsl3 or Acsbg2 or Slc27a2 or Acsl1 or Acsl6 or Acsl5.
- H+ + 11-cis-eicosenoyl-coa + malonyl-coa => co2 + CoA + 3-oxo-13cis-docosenoyl-coa in the endoplasmic reticulum. RE3225, encoded by Elovl1 or Elovl2 or Elovl3 or Elovl4 or Elovl5 or LOC100763438 or Elovl7.
- H+ + NADPH + 3-oxo-13cis-docosenoyl-coa <=> NADP+ + 3(s)-hydroxy-13cis-docosenoyl-coa in the endoplasmic reticulum. RE3230, no gene assigned.
- 3(s)-hydroxy-13cis-docosenoyl-coa <=> h2o + trans,cis-2,13-docosadienoyl-coa in the endoplasmic reticulum. Hydroxy-Acyl-CoA Dehydrogenase (n-C22:1CoA), encoded by Ehhadh.
- H+ + NADPH + trans,cis-2,13-docosadienoyl-coa <=> NADP+ + Docosenoyl-CoA in the endoplasmic reticulum. RE3232, encoded by Tecr.
- H+ + Docosenoyl-CoA + malonyl-coa => co2 + CoA + 3-oxo-docosa-7,10,13,16-all-cis-tetraenoyl-coa in the endoplasmic reticulum. fatty-acyl-CoA elongase (n-C24:1CoA), encoded by Elovl1.
- H+ + NADPH + 3-oxo-docosa-7,10,13,16-all-cis-tetraenoyl-coa <=> NADP+ + (3R,15Z)-3-hydroxytetracosenoyl-CoA(4-) in the endoplasmic reticulum. Hydroxysteroid 17-Beta Dehydrogenase 2 (n-C24:1CoA), encoded by Hsd17b12.
- (3R,15Z)-3-hydroxytetracosenoyl-CoA(4-) <=> h2o + trans,cis-2,15-tetracosadienoyl-coa in the endoplasmic reticulum. Hydroxy-Acyl-CoA Dehydrogenase (n-C24:1CoA), encoded by Hacd3 or Hacd2 or Hacd1 or Hacd4.
- H+ + NADPH + trans,cis-2,15-tetracosadienoyl-coa <=> NADP+ + nervonyl coenzyme a in the endoplasmic reticulum. RE3236, encoded by Tecr.
- CoA + nervonic acid + atp c10h12n5o13p3 <=> amp c10h12n5o7p + nervonyl coenzyme a + diphosphate in the endoplasmic reticulum. Long-Chain-Fatty-Acid Coenzyme A Ligase, encoded by Acsl4 or Acsbg1 or Acsl3 or Acsbg2 or Slc27a2 or Acsl1 or Acsl6 or Acsl5.
- CoA + 13-docosenoate + atp c10h12n5o13p3 <=> amp c10h12n5o7p + Docosenoyl-CoA + diphosphate in the endoplasmic reticulum. Long-Chain-Fatty-Acid Coenzyme A Ligase, encoded by Acsl4 or Acsbg1 or Acsl3 or Acsbg2 or Slc27a2 or Acsl1 or Acsl6 or Acsl5.
- H+ + Docosenoyl-CoA + malonyl-coa => co2 + CoA + 3-oxo-cis-15-tetracosaenoyl-coa in the endoplasmic reticulum. RE3226, encoded by Elovl1 or Elovl2 or Elovl3 or Elovl4 or Elovl5 or LOC100763438 or Elovl7.
- H+ + NADPH + 3-oxo-cis-15-tetracosaenoyl-coa <=> NADP+ + 3(s)-hydroxy-cis-15-tetracosaenoyl-coa in the endoplasmic reticulum. RE3234, no gene assigned.
- 3(s)-hydroxy-cis-15-tetracosaenoyl-coa <=> h2o + 2e,7z,10z,13z,16z-docosapentaenoyl-coa in the endoplasmic reticulum. Hydroxy-Acyl-CoA Dehydrogenase (n-C22:4CoA), encoded by Hacd3 or Hacd2 or Hacd1 or Hacd4.
- 3(s)-hydroxy-docosa-7,10,13,16-all-cis-tetraenoyl-coa <=> h2o + 2e,7z,10z,13z,16z-docosapentaenoyl-coa in the endoplasmic reticulum. RE3153R, encoded by Ehhadh.
- H+ + NADPH + 2e,7z,10z,13z,16z-docosapentaenoyl-coa <=> NADP+ + adrenyl coenzyme a in the endoplasmic reticulum. Trans-2,3-Enoyl-CoA Reductase (n-C22:4CoA), encoded by Tecr or Tecrl.
- H+ + adrenyl coenzyme a + malonyl-coa => co2 + CoA + 3-oxo-tetracosa-9,12,15,18-all-cis-tetraenoyl-coa in the endoplasmic reticulum. fatty-acyl-CoA elongase (n-C24:4CoA), encoded by Elovl1 or Elovl7 or Elovl5 or Elovl4 or Elovl3 or Elovl2 or LOC100763438.
- H+ + NADPH + 3-oxo-tetracosa-9,12,15,18-all-cis-tetraenoyl-coa <=> NADP+ + 3(s)-hydroxy-tetracosa-12,15,18,21-all-cis-tetraenoyl-coa in the endoplasmic reticulum. Hydroxysteroid 17-Beta Dehydrogenase 2 (n-C24:4CoA), no gene assigned.
- 3(s)-hydroxy-tetracosa-12,15,18,21-all-cis-tetraenoyl-coa <=> h2o + 2-trans-9,12,15,18-all-cis-tetracosapentaenoyl-coa in the endoplasmic reticulum. Hydroxy-Acyl-CoA Dehydrogenase (n-C24:4CoA), encoded by Ehhadh.
- H+ + NADPH + 2-trans-9,12,15,18-all-cis-tetracosapentaenoyl-coa <=> NADP+ + tetracosatetraenoyl coenzyme a in the endoplasmic reticulum. Trans-2,3-Enoyl-CoA Reductase (n-C24:4CoA), encoded by Tecr or Tecrl.
- o2 + 2 H+ + tetracosatetraenoyl coenzyme a + 2 ferrocytochrome b5 => 2 h2o + tetracosapentaenoyl coenzyme a, n-6 + 2 ferricytochrome b5 in the endoplasmic reticulum. fatty acyl-CoA desaturase (n-C24:4CoA -> n-C24:5CoA), encoded by Fads2 or Fads3.
- CoA + 6z,9z,12z,15z,18z-tetracosapentaenoic acid + atp c10h12n5o13p3 <=> amp c10h12n5o7p + tetracosapentaenoyl coenzyme a, n-6 + diphosphate in the endoplasmic reticulum. Long-Chain-Fatty-Acid- Coenzyme A Ligase, encoded by Slc27a2 or Acsl4 or Acsl3 or Acsl1 or Acsl5 or Acsl6.
- CoA + 9z,12z,15z,18z-tetracosatetraenoic acid + atp c10h12n5o13p3 <=> amp c10h12n5o7p + tetracosatetraenoyl coenzyme a + diphosphate in the endoplasmic reticulum. Long-Chain-Fatty-Acid Coenzyme A Ligase, encoded by Acsl4 or Acsbg1 or Acsl3 or Acsbg2 or Slc27a2 or Acsl1 or Acsl6 or Acsl5.
- H+ + NADPH + 3-oxo-tetracosa-12,15,18,21-all-cis-tetraenoyl-coa <=> NADP+ + 3(s)-hydroxy-tetracosa-12,15,18,21-all-cis-tetraenoyl-coa in the endoplasmic reticulum. RE3175R, encoded by Tecr.
- 3(s)-hydroxy-tetracosa-12,15,18,21-all-cis-tetraenoyl-coa <=> h2o + trans,cis,cis,cis,cis-2,12,15,18,21-tetracosapentaenoyl-coa in the endoplasmic reticulum. RE3176, encoded by Ehhadh.
- H+ + NADPH + trans,cis,cis,cis,cis-2,12,15,18,21-tetracosapentaenoyl-coa <=> NADP+ + all-cis-12,15,18,21-tetracosatetraenoyl-coa in the endoplasmic reticulum. RE3173, encoded by Tecr.
- CoA + adrenic acid + atp c10h12n5o13p3 <=> amp c10h12n5o7p + adrenyl coenzyme a + diphosphate in the endoplasmic reticulum. Long-Chain-Fatty-Acid Coenzyme A Ligase, encoded by Acsl4 or Acsbg1 or Acsl3 or Acsbg2 or Slc27a2 or Acsl1 or Acsl6 or Acsl5.
- CoA + 13z-eicosenoic acid + atp c10h12n5o13p3 <=> amp c10h12n5o7p + 13z-eicosenoyl coenzyme a + diphosphate in the endoplasmic reticulum. Long-Chain-Fatty-Acid Coenzyme A Ligase, encoded by Acsl4 or Acsbg1 or Acsl3 or Acsbg2 or Slc27a2 or Acsl1 or Acsl6 or Acsl5.
- CoA + 9z-eicosenoic acid + atp c10h12n5o13p3 <=> amp c10h12n5o7p + 9z-eicosenoyl coenzyme a + diphosphate in the endoplasmic reticulum. Long-Chain-Fatty-Acid Coenzyme A Ligase, encoded by Acsl4 or Acsbg1 or Acsl3 or Acsbg2 or Slc27a2 or Acsl1 or Acsl6 or Acsl5.
- CoA + 8z,11z-eicosadienoic acid + atp c10h12n5o13p3 <=> amp c10h12n5o7p + 8z,11z-eicosadienoyl coenzyme a + diphosphate in the endoplasmic reticulum. Long-Chain-Fatty-Acid Coenzyme A Ligase, encoded by Acsl4 or Acsbg1 or Acsl3 or Acsbg2 or Slc27a2 or Acsl1 or Acsl6 or Acsl5.
- CoA + 5z,8z,11z-eicosatrienoic acid + atp c10h12n5o13p3 <=> H+ + amp c10h12n5o7p + 5z,8z,11z-eicosatrienoyl coenzyme a + diphosphate in the endoplasmic reticulum. Long-Chain-Fatty-Acid Coenzyme A Ligase, encoded by Acsl4 or Acsbg1 or Acsl3 or Acsbg2 or Slc27a2 or Acsl1 or Acsl6 or Acsl5.
- CoA + heneicosanoic acid + atp c10h12n5o13p3 <=> amp c10h12n5o7p + heneicosanoyl coenzyme a + diphosphate in the endoplasmic reticulum. Long-Chain-Fatty-Acid Coenzyme A Ligase, encoded by Acsl4 or Acsbg1 or Acsl3 or Acsbg2 or Slc27a2 or Acsl1 or Acsl6 or Acsl5.
- CoA + 11z-docosenoic acid + atp c10h12n5o13p3 <=> amp c10h12n5o7p + 11z-docosenoyl coenzyme a + diphosphate in the endoplasmic reticulum. Long-Chain-Fatty-Acid Coenzyme A Ligase, encoded by Acsl4 or Acsbg1 or Acsl3 or Acsbg2 or Slc27a2 or Acsl1 or Acsl6 or Acsl5.
- CoA + tricosanoic acid + atp c10h12n5o13p3 <=> amp c10h12n5o7p + tricosanoyl coenzyme a + diphosphate in the endoplasmic reticulum. Long-Chain-Fatty-Acid Coenzyme A Ligase, encoded by Acsl4 or Acsbg1 or Acsl3 or Acsbg2 or Slc27a2 or Acsl1 or Acsl6 or Acsl5.
- CoA + 17z-hexacosenoic acid + atp c10h12n5o13p3 <=> amp c10h12n5o7p + 17z-hexacosenoyl coenzyme a + diphosphate in the endoplasmic reticulum. Long-Chain-Fatty-Acid Coenzyme A Ligase, encoded by Acsl4 or Acsbg1 or Acsl3 or Acsbg2 or Slc27a2 or Acsl1 or Acsl6 or Acsl5.
- CoA + stearidonic acid c18:4, n-3 + atp c10h12n5o13p3 <=> amp c10h12n5o7p + stearidonyl coenzyme a + diphosphate in the endoplasmic reticulum. Long-Chain-Fatty-Acid Coenzyme A Ligase, encoded by Acsl4 or Acsbg1 or Acsl3 or Acsbg2 or Slc27a2 or Acsl1 or Acsl6 or Acsl5.
- H+ + stearidonyl coenzyme a + malonyl-coa => co2 + CoA + 3-oxo-eicosa-8,11,14,17-all-cis-tetraenoyl-coa in the endoplasmic reticulum. fatty-acyl-CoA elongase (n-C20:4CoA), encoded by Elovl5.
- H+ + NADPH + 3-oxo-eicosa-8,11,14,17-all-cis-tetraenoyl-coa <=> NADP+ + 3(s)-hydroxy-all-cis-8,11,14,17-eicosatetraenoyl-coa in the endoplasmic reticulum. Hydroxysteroid 17-Beta Dehydrogenase 2 (n-C20:4CoA), encoded by Hsd17b12.
- 3(s)-hydroxy-all-cis-8,11,14,17-eicosatetraenoyl-coa <=> h2o + eicosa-2e,8z,11z,14z,17z-pentaenoyl-coa in the endoplasmic reticulum. Hydroxy-Acyl-CoA Dehydrogenase (n-C20:4CoA), encoded by Hacd3 or Hacd2 or Hacd1 or Hacd4.
- H+ + NADPH + eicosa-2e,8z,11z,14z,17z-pentaenoyl-coa <=> NADP+ + eicosatetranoyl coenzyme a in the endoplasmic reticulum. RE3106R, encoded by Tecr.
- CoA + omega-3-arachidonic acid + atp c10h12n5o13p3 <=> amp c10h12n5o7p + eicosatetranoyl coenzyme a + diphosphate in the endoplasmic reticulum. Long-Chain-Fatty-Acid Coenzyme A Ligase, encoded by Acsl4 or Acsbg1 or Acsl3 or Acsbg2 or Slc27a2 or Acsl1 or Acsl6 or Acsl5.
- H+ + eicosatetranoyl coenzyme a + malonyl-coa => co2 + CoA + 3-oxo-docosa-10,13,16,19-all-cis-tetraenoyl coenzyme a in the endoplasmic reticulum. RE3170R, encoded by Elovl1 or Elovl2 or Elovl3 or Elovl4 or Elovl5 or LOC100763438 or Elovl7.
- H+ + NADPH + 3-oxo-docosa-10,13,16,19-all-cis-tetraenoyl coenzyme a <=> NADP+ + 3(s)-hydroxy-docosa-10,13,16,19-all-cis-tetraenoyl coenzyme a in the endoplasmic reticulum. RE3171R, encoded by Tecr.
- 3(s)-hydroxy-docosa-10,13,16,19-all-cis-tetraenoyl coenzyme a <=> h2o + trans,cis,cis,cis,cis-2,10,13,16,19-docosapentaenoyl coenzyme a in the endoplasmic reticulum. RE3172R, encoded by Ehhadh.
- H+ + NADPH + trans,cis,cis,cis,cis-2,10,13,16,19-docosapentaenoyl coenzyme a <=> NADP+ + 10z,13z,16z,19z-docosatetraenoyl coenzyme a in the endoplasmic reticulum. RE3169R, encoded by Tecr.
- H+ + 10z,13z,16z,19z-docosatetraenoyl coenzyme a + malonyl-coa => co2 + CoA + 3-oxo-tetracosa-12,15,18,21-all-cis-tetraenoyl-coa in the endoplasmic reticulum. RE3174R, encoded by Elovl1 or Elovl2 or Elovl3 or Elovl4 or Elovl5 or LOC100763438 or Elovl7.
- CoA + docosapentaenoic acid + atp c10h12n5o13p3 <=> amp c10h12n5o7p + clupanodonyl coa + diphosphate in the endoplasmic reticulum. Long-Chain-Fatty-Acid Coenzyme A Ligase, encoded by Acsl4 or Acsbg1 or Acsl3 or Acsbg2 or Slc27a2 or Acsl1 or Acsl6 or Acsl5.
- H+ + clupanodonyl coa + malonyl-coa => co2 + CoA + 3-oxo-(9z,12z,15z,18z,21z)-tetracosapentaenoyl-coa in the endoplasmic reticulum. fatty-acyl-CoA elongase (n-C24:5CoA), encoded by Elovl2.
- H+ + NADPH + 3-oxo-(9z,12z,15z,18z,21z)-tetracosapentaenoyl-coa <=> NADP+ + 3r-hydroxy-(9z,12z,15z,18z,21z)-tetracosapentaenoyl-coa in the endoplasmic reticulum. Hydroxysteroid 17-Beta Dehydrogenase 2 (n-C24:5CoA), encoded by Hsd17b12.
- 3r-hydroxy-(9z,12z,15z,18z,21z)-tetracosapentaenoyl-coa <=> h2o + (2e,9z,12z,15z,18z,21z)-tetracosahexaenoyl-coa in the endoplasmic reticulum. Hydroxy-Acyl-CoA Dehydrogenase (n-C24:5CoA), encoded by Hacd3 or Hacd2 or Hacd1 or Hacd4.
- H+ + NADPH + (2e,9z,12z,15z,18z,21z)-tetracosahexaenoyl-coa <=> NADP+ + tetracosapentaenoyl coenzyme a, n-3 in the endoplasmic reticulum. Trans-2,3-Enoyl-CoA Reductase (n-C24:5CoA), encoded by Tecr or Tecrl.
- o2 + 2 H+ + tetracosapentaenoyl coenzyme a, n-3 + 2 ferrocytochrome b5 => 2 h2o + tetracosahexaenoyl coenzyme a + 2 ferricytochrome b5 in the endoplasmic reticulum. fatty acyl-CoA desaturase (n-C24:5CoA -> n-C24:6CoA), encoded by Fads2 or Fads3.
- CoA + 6z,9z,12z,15z,18z,21z-tetracosahexaenoic acid + atp c10h12n5o13p3 <=> amp c10h12n5o7p + tetracosahexaenoyl coenzyme a + diphosphate in the endoplasmic reticulum. Long-Chain-Fatty-Acid- Coenzyme A Ligase, encoded by Slc27a2 or Acsl4 or Acsl3 or Acsl1 or Acsl5 or Acsl6.
- CoA + 9z,12z,15z,18z,21z-tetracosapentaenoic acid + atp c10h12n5o13p3 <=> amp c10h12n5o7p + tetracosapentaenoyl coenzyme a, n-3 + diphosphate in the endoplasmic reticulum. Long-Chain-Fatty-Acid Coenzyme A Ligase, encoded by Acsl4 or Acsbg1 or Acsl3 or Acsbg2 or Slc27a2 or Acsl1 or Acsl6 or Acsl5.
- H+ + NADPH + 2-trans-7,10,13,16,19-all-cis-docosahexaenoyl-coa <=> NADP+ + clupanodonyl coa in the endoplasmic reticulum. RE3119R, encoded by Tecr.
- CoA + cervonic acid, c22:6 n-3 + atp c10h12n5o13p3 <=> amp c10h12n5o7p + cervonyl coenzyme a + diphosphate in the endoplasmic reticulum. Long-Chain-Fatty-Acid Coenzyme A Ligase, encoded by Acsl4 or Acsbg1 or Acsl3 or Acsbg2 or Slc27a2 or Acsl1 or Acsl6 or Acsl5.
- CoA + 11z,14z,17z-eicosatrienoic acid + atp c10h12n5o13p3 <=> amp c10h12n5o7p + 11z,14z,17z-eicosatrienoyl coenzyme a + diphosphate in the endoplasmic reticulum. Long-Chain-Fatty-Acid Coenzyme A Ligase, encoded by Acsl4 or Acsbg1 or Acsl3 or Acsbg2 or Slc27a2 or Acsl1 or Acsl6 or Acsl5.
- CoA + 13z,16z,19z-docosatrienoic acid + atp c10h12n5o13p3 <=> amp c10h12n5o7p + 13z,16z,19z-docosatrienoyl coenzyme a + diphosphate in the endoplasmic reticulum. Long-Chain-Fatty-Acid Coenzyme A Ligase, encoded by Acsl4 or Acsbg1 or Acsl3 or Acsbg2 or Slc27a2 or Acsl1 or Acsl6 or Acsl5.
- CoA + dihomo-gamma-linolenic acid (n-6) + atp c10h12n5o13p3 <=> amp c10h12n5o7p + dihomo-gamma-linolenyl coenzyme a + diphosphate in the endoplasmic reticulum. Long-Chain-Fatty-Acid Coenzyme A Ligase, encoded by Acsl4 or Acsbg1 or Acsl3 or Acsbg2 or Slc27a2 or Acsl1 or Acsl6 or Acsl5.
- H+ + NADPH + (2E,8Z,11Z,14Z)-icosatetraenoyl-CoA(4-) <=> NADP+ + dihomo-gamma-linolenyl coenzyme a in the endoplasmic reticulum. RE3104, encoded by Tecr.
- H+ + dihomo-gamma-linolenyl coenzyme a + malonyl-coa => co2 + CoA + 3-oxo-docosa-cis,cis,cis-10,13,16-trienoyl coenzyme a in the endoplasmic reticulum. RE3165R, encoded by Elovl1 or Elovl2 or Elovl3 or Elovl4 or Elovl5 or LOC100763438 or Elovl7.
- H+ + NADPH + 3-oxo-docosa-cis,cis,cis-10,13,16-trienoyl coenzyme a <=> NADP+ + 3(s)-hydroxy-10,13,16-all-cis-docosatrienoyl coenzyme a in the endoplasmic reticulum. RE3166R, encoded by Tecr.
- 3(s)-hydroxy-10,13,16-all-cis-docosatrienoyl coenzyme a <=> h2o + trans,cis,cis,cis-2,10,13,16-docosatetraenoyl coenzyme a in the endoplasmic reticulum. RE3167R, encoded by Ehhadh.
- H+ + NADPH + trans,cis,cis,cis-2,10,13,16-docosatetraenoyl coenzyme a <=> NADP+ + 10z,13z,16z-docosatrienoyl coenzyme a in the endoplasmic reticulum. RE3168R, encoded by Tecr.
- CoA + (4z,7z,10z,13z,16z)-docosa-4,7,10,13,16-pentaenoic acid + atp c10h12n5o13p3 <=> amp c10h12n5o7p + docosa-4,7,10,13,16-pentaenoyl coenzyme a + diphosphate in the endoplasmic reticulum. Long-Chain-Fatty-Acid Coenzyme A Ligase, encoded by Acsl4 or Acsbg1 or Acsl3 or Acsbg2 or Slc27a2 or Acsl1 or Acsl6 or Acsl5.
- CoA + 11z,14z-eicosadienoic acid + atp c10h12n5o13p3 <=> amp c10h12n5o7p + (11z,14z)-icosadienoyl coenzyme a + diphosphate in the endoplasmic reticulum. Long-Chain-Fatty-Acid Coenzyme A Ligase, encoded by Acsl4 or Acsbg1 or Acsl3 or Acsbg2 or Slc27a2 or Acsl1 or Acsl6 or Acsl5.
- H+ + NADPH + trans,cis,cis-2,11,14-eicosatrienoyl coenzyme a <=> NADP+ + (11z,14z)-icosadienoyl coenzyme a in the endoplasmic reticulum. RE3164R, encoded by Tecr.
- CoA + 13z,16z-docosadienoic acid + atp c10h12n5o13p3 <=> amp c10h12n5o7p + 13z,16z-docosadienoyl coenzyme a + diphosphate in the endoplasmic reticulum. Long-Chain-Fatty-Acid Coenzyme A Ligase, encoded by Acsl4 or Acsbg1 or Acsl3 or Acsbg2 or Slc27a2 or Acsl1 or Acsl6 or Acsl5.
- o2 + hexacosanoyl coa n c260coa c47h82n7o17p3s => hydrogen peroxide + (2e)-hexacosenoyl coenzyme a in the peroxisome. Acyl Coenzyme A Oxidase, encoded by Acox3 or Acox1.
- h2o + (2e)-hexacosenoyl coenzyme a => 3-hydroxyhexacosanoyl coenzyme a in the peroxisome. Enoyl Coenzyme A Hydratase, encoded by Ehhadh.
- NAD+ + 3-hydroxyhexacosanoyl coenzyme a => H+ + NADH + 3 oxohexacosyl coa c47h80n7o18p3s in the peroxisome. 3-Hydroxyacyl Coenzyme A Dehydrogenase, encoded by Ehhadh or Hsd17b4.
- CoA + 3 oxohexacosyl coa c47h80n7o18p3s => acetyl-coa + Lignoceroyl coenzyme A in the peroxisome. acetyl-CoA acyltransferase (tetracosanoyl-CoA), peroxisomal, encoded by LOC100754813 or LOC100753943.
- FAD + docosanoyl coenzyme a => FADH2 + (2e)-docosenoyl coenzyme a in the mitochondrion. Medium-Chain Acyl Coenzyme A Dehydrogenase, encoded by Acadvl or Acadl or Acadm or Acad9.
- h2o + (2e)-docosenoyl coenzyme a => 3-hydroxydocosanoyl coenzyme a in the mitochondrion. Enoyl Coenzyme A Hydratase, encoded by Hadha or Echs1.
- NAD+ + 3-hydroxydocosanoyl coenzyme a => H+ + NADH + 3-oxodocosanoyl coenzyme a in the mitochondrion. 3-Hydroxyacyl Coenzyme A Dehydrogenase, encoded by Hsd17b10 or Hadha or Hadh.
- CoA + 3-oxodocosanoyl coenzyme a => acetyl-coa + arachidyl coenzyme a in the mitochondrion. Acetyl Coenzyme A C-Acyltransferase, encoded by Hadha or Hadhb or Acaa2.
- FAD + heneicosanoyl coenzyme a => FADH2 + (2e)-heneicosenoyl coenzyme a in the mitochondrion. Medium-Chain Acyl Coenzyme A Dehydrogenase, encoded by Acadvl or Acadl or Acadm or Acad9.
- h2o + (2e)-heneicosenoyl coenzyme a => 3-hydroxyheneicosanoyl coenzyme a in the mitochondrion. Enoyl Coenzyme A Hydratase, encoded by Hadha or Echs1.
- NAD+ + 3-hydroxyheneicosanoyl coenzyme a => H+ + NADH + 3-oxoheneicosanoyl coenzyme a in the mitochondrion. 3-Hydroxyacyl Coenzyme A Dehydrogenase, encoded by Hsd17b10 or Hadha or Hadh.
- CoA + 3-oxoheneicosanoyl coenzyme a => acetyl-coa + nonadecanoyl coenzyme a in the mitochondrion. Acetyl Coenzyme A C-Acyltransferase, encoded by Hadha or Hadhb or Acaa2.
- FAD + nonadecanoyl coenzyme a => FADH2 + (2e)-nonadecenoyl coenzyme a in the mitochondrion. Medium-Chain Acyl Coenzyme A Dehydrogenase, encoded by Acadvl or Acadl or Acadm or Acad9.
- h2o + (2e)-nonadecenoyl coenzyme a => 3-hydroxynonadecanoyl coenzyme a in the mitochondrion. Enoyl Coenzyme A Hydratase, encoded by Hadha or Echs1.
- NAD+ + 3-hydroxynonadecanoyl coenzyme a => H+ + NADH + 3-oxononadecanoyl coenzyme a in the mitochondrion. 3-Hydroxyacyl Coenzyme A Dehydrogenase, encoded by Hsd17b10 or Hadha or Hadh.
- CoA + 3-oxononadecanoyl coenzyme a => acetyl-coa + heptadecanoyl coa in the mitochondrion. Acetyl Coenzyme A C-Acyltransferase, encoded by Hadha or Hadhb or Acaa2.
- FAD + Docosenoyl-CoA => FADH2 + trans,cis-2,13-docosadienoyl coenzyme a in the mitochondrion. Medium-Chain Acyl Coenzyme A Dehydrogenase, encoded by Acadvl or Acadl or Acadm or Acad9.
- h2o + trans,cis-2,13-docosadienoyl coenzyme a => 3(s)-hydroxy-13cis-docosenoyl coenzyme a in the mitochondrion. Enoyl Coenzyme A Hydratase, encoded by Hadha or Echs1.
- NAD+ + 3(s)-hydroxy-13cis-docosenoyl coenzyme a => H+ + NADH + 3-oxo-13cis-docosenoyl-coa in the mitochondrion. 3-Hydroxyacyl Coenzyme A Dehydrogenase, encoded by Hsd17b10 or Hadha or Hadh.
- CoA + 3-oxo-13cis-docosenoyl-coa => acetyl-coa + 11z-eicosenoyl coenzyme a in the mitochondrion. Acetyl Coenzyme A C-Acyltransferase, encoded by Hadha or Hadhb or Acaa2.
- FAD + 11z-eicosenoyl coenzyme a => FADH2 + trans,cis-2,11-eicosadienoyl coenzyme a in the mitochondrion. Medium-Chain Acyl Coenzyme A Dehydrogenase, encoded by Acadvl or Acadl or Acadm or Acad9.
- h2o + trans,cis-2,11-eicosadienoyl coenzyme a => 3(s)-hydroxy-11-cis-eicosenoyl coenzyme a in the mitochondrion. Enoyl Coenzyme A Hydratase, encoded by Hadha or Echs1.
- NAD+ + 3(s)-hydroxy-11-cis-eicosenoyl coenzyme a => H+ + NADH + (11Z)-3-oxoicosa-11-enoyl-CoA in the mitochondrion. 3-Hydroxyacyl Coenzyme A Dehydrogenase, encoded by Hsd17b10 or Hadha or Hadh.
- CoA + (11Z)-3-oxoicosa-11-enoyl-CoA => acetyl-coa + octadecenoyl-coa (n-c18:1coa) in the mitochondrion. Acetyl Coenzyme A C-Acyltransferase, encoded by Hadha or Hadhb or Acaa2.
- FAD + 13z-eicosenoyl coenzyme a => FADH2 + trans,cis-2,13-eicosadienoyl coenzyme a in the mitochondrion. Medium-Chain Acyl Coenzyme A Dehydrogenase, encoded by Acadvl or Acadl or Acadm or Acad9.
- h2o + trans,cis-2,13-eicosadienoyl coenzyme a => 3(s)-hydroxy-13-cis-eicosenoyl coenzyme a in the mitochondrion. Enoyl Coenzyme A Hydratase, encoded by Hadha or Echs1.
- NAD+ + 3(s)-hydroxy-13-cis-eicosenoyl coenzyme a => H+ + NADH + (13Z)-3-oxoicosenoyl-CoA(4-) in the mitochondrion. 3-Hydroxyacyl Coenzyme A Dehydrogenase, encoded by Hsd17b10 or Hadha or Hadh.
- CoA + (13Z)-3-oxoicosenoyl-CoA(4-) => acetyl-coa + cis-vaccenoyl CoA in the mitochondrion. Acetyl Coenzyme A C-Acyltransferase, encoded by Hadha or Hadhb or Acaa2.
- o2 + 17z-hexacosenoyl coenzyme a => hydrogen peroxide + trans,cis-2,17-hexacosadienoyl coenzyme a in the peroxisome. Acyl Coenzyme A Oxidase, encoded by Acox3 or Acox1.
- h2o + trans,cis-2,17-hexacosadienoyl coenzyme a => 3(s)-hydroxy-hexacosenoyl coenzyme a in the peroxisome. Enoyl Coenzyme A Hydratase, encoded by Ehhadh.
- NAD+ + 3(s)-hydroxy-hexacosenoyl coenzyme a => H+ + NADH + 3-oxo-hexacosenoyl coenzyme a in the peroxisome. 3-Hydroxyacyl Coenzyme A Dehydrogenase, encoded by Ehhadh or Hsd17b4.